DP (cumbof/muODE): dipicolinate biosynthesis
Organism: an organism or community that the file does not name
3 reactions and 3 genes.

reaction | equation | compartment | EC | gene rule | PMID
rxn00337_c0: ATP:L-aspartate 4-phosphotransferase | ATP + L-Aspartate <=> ADP + 4-Phospho-L-aspartate | cytosol | 2.7.2.4 | DS996355_1_456 | -
rxn01643_c0: L-Aspartate-4-semialdehyde:NADP+ oxidoreductase (phosphorylating) | Phosphate + NADP + L-Aspartate4-semialdehyde <=> H+ + NADPH + 4-Phospho-L-aspartate | cytosol | 1.2.1.11 | DS996359_1_265 | -
rxn01644_c0: L-Aspartate-4-semialdehyde hydro-lyase (adding pyruvate and cyclizing) | Pyruvate + L-Aspartate4-semialdehyde => H2O + H+ + (2S,4S)-4-Hydroxy-2,3,4,5-tetrahydrodipicolinate | cytosol | 4.3.3.7 | DS996353_1_78 | -